One subsystem of AGORA2 Staphylococcus aureus subsp aureus 21310, a genome-scale metabolic model of Staphylococcus aureus subsp aureus 21310, version 2.01: 6 reactions and 4 genes.

reaction | equation | compartment | EC | gene rule | PMID
(5-Glutamyl)-peptide:amino-acid 5-glutamyltransferase | L-3-Cyanoalanine + L-glutamate + H+ <-> gamma-Glutamyl-beta-cyanoalanine + H2O | cytosol | 2.3.2.2 | SA21310_RS06325 | -
(5-Glutamyl)-peptide:amino-acid 5-glutamyltransferase | L-3-Cyanoalanine + L-glutamate + 2 H+ -> gamma-Glutamyl-3-aminopropiononitrile + CO2 + H2O | cytosol | 2.3.2.2 | SA21310_RS06325 | -
Alanyl Aminopeptidase (Cys-Gly) | L-cysteinylglycine + H2O -> L-cysteine + Glycine | cytosol | 3.4.11.1, 3.4.11.2, 3.4.11.23, 3.4.13.-, 3.4.13.18 | SA21310_RS10985 or SA21310_RS12410 or SA21310_RS09420 | -
Gamma-Glutamylcysteine Synthetase | ATP + L-cysteine + L-glutamate -> ADP + gamma-L-Glutamyl-L-cysteine + H+ + phosphate | cytosol | 6.3.2.2 | - | -
Glutathione Synthetase | ATP + gamma-L-Glutamyl-L-cysteine + Glycine -> ADP + Reduced glutathione + H+ + phosphate | cytosol | 6.3.2.3 | - | -
Gamma-glutamyltransferase | L-cysteinylglycine + L-glutamate -> Reduced glutathione + H2O | cytosol | 2.3.2.2 | SA21310_RS06325 | -

Genes: SA21310_RS06325, SA21310_RS10985, SA21310_RS12410, SA21310_RS09420

Subsystem: Glutathione metabolism